Reactions with no subsystem in Saccharomyces cerevisiae S288C (part 4 of 11)
Subsystem of ecYeast9_PRESTO (HanhanXioyoge/ECOMAP), a genome-scale metabolic model of Saccharomyces cerevisiae S288C. It holds 2686 reactions and 666 genes.

574. ribulose 5-phosphate 3-epimerase (reversible) (r_0984_REV), EC 5.1.3.1
   D-xylulose 5-phosphate + 0.0142487 prot_P46969 -> D-ribulose 5-phosphate  (cytoplasm)
   Genes: RPE1

575. ribulose 5-phosphate 3-epimerase (r_0984), EC 5.1.3.1
   D-ribulose 5-phosphate + 0.0142487 prot_P46969 -> D-xylulose 5-phosphate  (cytoplasm)
   Genes: RPE1

576. transketolase 1 (r_1049_EXP_1), EC 2.2.1.1
   D-xylulose 5-phosphate + ribose-5-phosphate + 0.302049 prot_P33315 -> glyceraldehyde 3-phosphate + sedoheptulose 7-phosphate  (cytoplasm)
   Genes: TKL2

577. transketolase 1 (reversible) (r_1049_REV_EXP_2), EC 2.2.1.1
   glyceraldehyde 3-phosphate + sedoheptulose 7-phosphate + 0.297126 prot_P23254 -> D-xylulose 5-phosphate + ribose-5-phosphate  (cytoplasm)
   Genes: TKL1

578. transketolase 1 (r_1049_EXP_2), EC 2.2.1.1
   D-xylulose 5-phosphate + ribose-5-phosphate + 0.297126 prot_P23254 -> glyceraldehyde 3-phosphate + sedoheptulose 7-phosphate  (cytoplasm)
   Genes: TKL1

579. transketolase 2 (reversible) (r_1050_REV_EXP_1), EC 2.2.1.1
   D-fructose 6-phosphate + glyceraldehyde 3-phosphate + 0.302049 prot_P33315 -> D-erythrose 4-phosphate + D-xylulose 5-phosphate  (cytoplasm)
   Genes: TKL2

580. transaldolase (reversible) (r_1048_REV_EXP_2), EC 2.2.1.2
   D-erythrose 4-phosphate + D-fructose 6-phosphate + 0.13717 prot_P15019 -> glyceraldehyde 3-phosphate + sedoheptulose 7-phosphate  (cytoplasm)
   Genes: TAL1

581. transketolase 2 (reversible) (r_1050_REV_EXP_2), EC 2.2.1.1
   D-fructose 6-phosphate + glyceraldehyde 3-phosphate + 0.297126 prot_P23254 -> D-erythrose 4-phosphate + D-xylulose 5-phosphate  (cytoplasm)
   Genes: TKL1

582. transketolase 2 (r_1050_EXP_1), EC 2.2.1.1
   D-erythrose 4-phosphate + D-xylulose 5-phosphate + 0.302049 prot_P33315 -> D-fructose 6-phosphate + glyceraldehyde 3-phosphate  (cytoplasm)
   Genes: TKL2

583. glutamine-fructose-6-phosphate transaminase (r_0477), EC 2.6.1.16
   D-fructose 6-phosphate + L-glutamine + 0.626346 prot_P14742 -> alpha-D-glucosamine 6-phosphate + L-glutamate  (cytoplasm)
   Genes: GFA1

584. glucosamine-6-phosphate deaminase (r_0465)
   alpha-D-glucosamine 6-phosphate + H2O -> ammonium + D-fructose 6-phosphate  (cytoplasm)

585. mannose-6-phosphate isomerase (reversible) (r_0723_REV), EC 5.3.1.8
   D-fructose 6-phosphate + 0.384538 prot_P29952 -> D-mannose 6-phosphate  (cytoplasm)
   Genes: PMI40

586. mannose-6-phosphate isomerase (r_0723), EC 5.3.1.8
   D-mannose 6-phosphate + 0.120378 prot_P29952 -> D-fructose 6-phosphate  (cytoplasm)
   Genes: PMI40

587. phosphofructokinase (r_0886), EC 2.7.1.11
   ATP + D-fructose 6-phosphate + 0.116028 prot_P16861 + 0.112426 prot_P16862 -> ADP + D-fructose 1,6-bisphosphate + H+  (cytoplasm)
   Genes: PFK1 and PFK2

588. fructose-bisphosphate aldolase (r_0450), EC 4.1.2.13
   D-fructose 1,6-bisphosphate + 0.118692 prot_P14540 -> dihydroxyacetone phosphate + glyceraldehyde 3-phosphate  (cytoplasm)
   Genes: FBA1

589. glycerol-3-phosphate dehydrogenase (NAD) (r_0491_EXP_1), EC 1.1.1.8
   dihydroxyacetone phosphate + H+ + NADH + 0.105381 prot_Q00055 -> glycerol 3-phosphate + NAD  (cytoplasm)
   Genes: GPD1

590. glycerol-3-phosphate dehydrogenase (NAD) (r_0491_EXP_2), EC 1.1.1.8
   dihydroxyacetone phosphate + H+ + NADH + 0.12149 prot_P41911 -> glycerol 3-phosphate + NAD  (cytoplasm)
   Genes: GPD2

591. triose-phosphate isomerase (r_1054), EC 5.3.1.1
   dihydroxyacetone phosphate + 0.000859227 prot_P00942 -> glyceraldehyde 3-phosphate  (cytoplasm)
   Genes: TPI1

592. triose-phosphate isomerase (reversible) (r_1054_REV), EC 5.3.1.1
   glyceraldehyde 3-phosphate + 0.000859227 prot_P00942 -> dihydroxyacetone phosphate  (cytoplasm)
   Genes: TPI1

593. methylglyoxal synthase (r_1936)
   dihydroxyacetone phosphate -> methylglyoxal + phosphate  (cytoplasm)

594. D-ribose 5-phosphate,D-glyceraldehyde 3-phosphate pyridoxal 5-phosphate-lyase (glutamine-hydrolyzing) (r_4211_EXP_1), EC 4.3.3.6, 3.5.1.2
   glyceraldehyde 3-phosphate + L-glutamine + aldehydo-D-ribose 5-phosphate + 0.00111716 prot_P43544 -> H+ + 3 H2O + L-glutamate + phosphate + pyridoxal 5'-phosphate  (cytoplasm)
   Genes: SNO3

595. D-ribulose 5-phosphate,D-glyceraldehyde 3-phosphate pyridoxal 5-phosphate-lyase (reversible) (r_4212_REV_EXP_1), EC 4.3.3.6, 3.5.1.2
   H+ + 3 H2O + L-glutamate + phosphate + pyridoxal 5'-phosphate + 0.00142329 prot_P43545 -> D-ribulose 5-phosphate + glyceraldehyde 3-phosphate + L-glutamine  (cytoplasm)
   Genes: SNZ3

596. D-ribulose 5-phosphate,D-glyceraldehyde 3-phosphate pyridoxal 5-phosphate-lyase (r_4212_EXP_1), EC 4.3.3.6, 3.5.1.2
   D-ribulose 5-phosphate + glyceraldehyde 3-phosphate + L-glutamine + 0.00142329 prot_P43545 -> H+ + 3 H2O + L-glutamate + phosphate + pyridoxal 5'-phosphate  (cytoplasm)
   Genes: SNZ3

597. D-ribulose 5-phosphate,D-glyceraldehyde 3-phosphate pyridoxal 5-phosphate-lyase (reversible) (r_4212_REV_EXP_2), EC 4.3.3.6, 3.5.1.2
   H+ + 3 H2O + L-glutamate + phosphate + pyridoxal 5'-phosphate + 0.00142392 prot_P53824 -> D-ribulose 5-phosphate + glyceraldehyde 3-phosphate + L-glutamine  (cytoplasm)
   Genes: SNZ2

598. D-ribulose 5-phosphate,D-glyceraldehyde 3-phosphate pyridoxal 5-phosphate-lyase (r_4212_EXP_2), EC 4.3.3.6, 3.5.1.2
   D-ribulose 5-phosphate + glyceraldehyde 3-phosphate + L-glutamine + 0.00142392 prot_P53824 -> H+ + 3 H2O + L-glutamate + phosphate + pyridoxal 5'-phosphate  (cytoplasm)
   Genes: SNZ2

599. beta-alanine:2-oxoglutarate aminotransferase (reversible) (r_4572_REV), EC 2.6.1.19, 2.6.1.55
   L-glutamate + 3-oxopropanoate -> 2-oxoglutarate + beta-alanine  (cytoplasm)

600. alkanesulfonate dioxygenase (r_4706)
   2-oxoglutarate + oxygen + alkanesulfonate + 1.2772 prot_Q12358 -> aminoacetaldehyde + CO2 + succinate + sulphite  (cytoplasm)
   Genes: JLP1

601. 3-hydroxykynurenine aminotransferase (2-oxoglutarate) (r_4761), EC 2.6.1.7
   2-oxoglutarate + 3-hydroxy-L-kynurenine + 1.81378 prot_P47039 -> H2O + L-glutamate + xanthurenate  (cytoplasm)
   Genes: BNA3

602. L-cysteine:2-oxoglutarate aminotransferase (reversible) (r_4702_REV), EC 2.6.1.1
   L-glutamate + 3-mercaptopyruvate -> 2-oxoglutarate + L-cysteine  (cytoplasm)

603. kynurenine aminotransferase (2-oxoglutarate) (r_4767), EC 2.6.1.7
   2-oxoglutarate + L-kynurenine + 0.0692123 prot_P47039 -> L-glutamate + 4-(2-aminophenyl)-2,4-dioxobutanoate  (cytoplasm)
   Genes: BNA3

604. O-succinylhomoserine lyase (L-cysteine) (r_0815_EXP_2), EC 4.4.1.1
   L-cysteine + O-succinyl-L-homoserine + 137.617 prot_Q04533 -> H+ + L-cystathionine + succinate  (cytoplasm)
   Genes: YML082W

605. O-succinylhomoserine lyase (L-cysteine) (r_0815_EXP_3), EC 4.4.1.1
   L-cysteine + O-succinyl-L-homoserine + 17.8117 prot_P31373 -> H+ + L-cystathionine + succinate  (cytoplasm)
   Genes: CYS3

606. phosphopantothenate-cysteine ligase (r_0905), EC 6.3.2.5
   (R)-4'-phosphopantothenic acid + CTP + L-cysteine + 4.01025 prot_P40506 -> CMP + diphosphate + H+ + N-[(R)-4-phosphonopantothenoyl]-L-cysteine  (cytoplasm)
   Genes: CAB2

607. phosphopantothenoylcysteine decarboxylase (r_0906), EC 4.1.1.36
   H+ + N-[(R)-4-phosphonopantothenoyl]-L-cysteine + 6.24885 prot_P36076 + 5.98448 prot_P36024 + 7.0545 prot_Q08438 -> CO2 + pantetheine 4'-phosphate  (cytoplasm)
   Genes: CAB3 and SIS2 and VHS3

608. pantetheine-phosphate adenylyltransferase (r_0841), EC 2.7.7.3
   ATP + H+ + pantetheine 4'-phosphate + 1.96368 prot_P53332 -> 3'-dephospho-CoA + diphosphate  (cytoplasm)
   Genes: CAB4

609. dephospho-CoA kinase (r_1736)
   3'-dephospho-CoA + ATP + 9.51565 prot_Q03941 -> ADP + CoA + H+  (cytoplasm)
   Genes: CAB5

610. L-cysteinylglycine dipeptidase (reversible) (r_4214_REV), EC 3.4.13.-
   L-cysteine + L-glycine + 0.615744 prot_P43616 -> H2O + L-cysteinylglycine  (cytoplasm)
   Genes: DUG1

611. Amino-Acid N-Acetyltransferase (reversible) (r_4380_REV)
   acetyl-CoA + L-cysteine -> CoA + H+ + N-acetyl-L-cysteine  (cytoplasm)

612. Amino-Acid N-Acetyltransferase (r_4380)
   CoA + H+ + N-acetyl-L-cysteine -> acetyl-CoA + L-cysteine  (cytoplasm)

613. malate synthase (r_0716_EXP_1), EC 2.3.3.9
   acetyl-CoA + glyoxylate + H2O + 0.908478 prot_P21826 -> (S)-malate + CoA + H+  (cytoplasm)
   Genes: DAL7

614. malate synthase (r_0716_EXP_2), EC 2.3.3.9
   acetyl-CoA + glyoxylate + H2O + 0.908435 prot_P30952 -> (S)-malate + CoA + H+  (cytoplasm)
   Genes: MLS1

615. N-acetylglucosamine-6-phosphate synthase (r_0760), EC 2.3.1.4
   acetyl-CoA + alpha-D-glucosamine 6-phosphate + 0.132566 prot_P43577 -> CoA + H+ + N-acetyl-D-glucosamine 6-phosphate  (cytoplasm)
   Genes: GNA1

616. phosphoacetylglucosamine mutase (r_0882), EC 5.4.2.3
   N-acetyl-D-glucosamine 6-phosphate + 1.19939 prot_P38628 -> N-acetyl-alpha-D-glucosamine 1-phosphate  (cytoplasm)
   Genes: PCM1

617. phosphoacetylglucosamine mutase (reversible) (r_0882_REV), EC 5.4.2.3
   N-acetyl-alpha-D-glucosamine 1-phosphate + 1.19939 prot_P38628 -> N-acetyl-D-glucosamine 6-phosphate  (cytoplasm)
   Genes: PCM1

618. UDP-N-acetylglucosamine diphosphorylase (r_1069), EC 2.7.7.23
   H+ + N-acetyl-alpha-D-glucosamine 1-phosphate + UTP + 0.964574 prot_P43123 -> diphosphate + UDP-N-acetyl-alpha-D-glucosamine  (cytoplasm)
   Genes: QRI1

619. chitin synthase (r_0272_EXP_1), EC 2.4.1.16
   UDP-N-acetyl-alpha-D-glucosamine + 0.0901167 prot_P29465 -> chitin + H+ + UDP  (cytoplasm)
   Genes: CHS3

620. [1,4-(N-Acetyl-beta-D-glucosaminyl)]n glycanohydrolase (r_4331_EXP_1), EC 3.2.1.14
   chitin + H2O + 0.196761 prot_Q06350 -> N-Acetyl-D-glucosamine  (cytoplasm)
   Genes: CTS2

621. [1,4-(N-Acetyl-beta-D-glucosaminyl)]n glycanohydrolase (reversible) (r_4331_REV_EXP_1), EC 3.2.1.14
   N-Acetyl-D-glucosamine + 12.6321 prot_Q06350 -> chitin + H2O  (cytoplasm)
   Genes: CTS2

622. [1,4-(N-Acetyl-beta-D-glucosaminyl)]n glycanohydrolase (r_4331_EXP_2), EC 3.2.1.14
   chitin + H2O + 0.196418 prot_P29029 -> N-Acetyl-D-glucosamine  (cytoplasm)
   Genes: CTS1

623. [1,4-(N-Acetyl-beta-D-glucosaminyl)]n glycanohydrolase (reversible) (r_4331_REV_EXP_2), EC 3.2.1.14
   N-Acetyl-D-glucosamine + 12.61 prot_P29029 -> chitin + H2O  (cytoplasm)
   Genes: CTS1

624. chitin synthase (r_0272_EXP_2), EC 2.4.1.16
   UDP-N-acetyl-alpha-D-glucosamine + 0.0752441 prot_P14180 -> chitin + H+ + UDP  (cytoplasm)
   Genes: CHS2

625. chitin synthase (r_0272_EXP_3), EC 2.4.1.16
   UDP-N-acetyl-alpha-D-glucosamine + 0.088932 prot_P08004 -> chitin + H+ + UDP  (cytoplasm)
   Genes: CHS1

626. UDP-N-acetylglucosamine diphosphorylase (reversible) (r_1069_REV), EC 2.7.7.23
   diphosphate + UDP-N-acetyl-alpha-D-glucosamine + 1.76839 prot_P43123 -> H+ + N-acetyl-alpha-D-glucosamine 1-phosphate + UTP  (cytoplasm)
   Genes: QRI1

627. CTP synthase (glutamine) (r_0306_EXP_1), EC 6.3.4.2
   ATP + H2O + L-glutamine + UTP + 1.28393 prot_P28274 -> ADP + CTP + 2 H+ + L-glutamate + phosphate  (cytoplasm)
   Genes: URA7

628. choline phosphate cytididyltransferase (r_0274), EC 2.7.7.15
   choline phosphate + CTP + H+ + 0.412129 prot_P13259 -> CDP-choline + diphosphate  (cytoplasm)
   Genes: PCT1

629. dolichol kinase (r_0360), EC 2.7.1.108
   CTP + dolichol + H+ + 28.497 prot_P20048 -> CDP + dolichyl phosphate  (cytoplasm)
   Genes: SEC59

630. nucleoside diphosphatase (r_0792), EC 3.6.1.5
   CDP + H2O + 0.00661109 prot_P40009 -> CMP + H+ + phosphate  (cytoplasm)
   Genes: YND1

631. nucleoside diphosphate kinase (r_0795), EC 2.7.4.6
   ATP + CDP + 0.0022871 prot_P36010 -> ADP + CTP  (cytoplasm)
   Genes: YNK1

632. mevalonate kinase (ctp) (r_0736), EC 2.7.1.36
   (R)-mevalonate + CTP + 0.0689964 prot_P07277 -> (R)-5-phosphomevalonic acid + CDP + H+  (cytoplasm)
   Genes: ERG12

633. phosphomevalonate kinase (r_0904), EC 2.7.4.2
   (R)-5-phosphomevalonic acid + ATP + 0.00285728 prot_P24521 -> (R)-5-diphosphomevalonic acid + ADP  (cytoplasm)
   Genes: ERG8

634. mevalonate pyrophoshate decarboxylase (r_0739), EC 4.1.1.33
   (R)-5-diphosphomevalonic acid + ATP + 0.608049 prot_P32377 -> ADP + CO2 + isopentenyl diphosphate + phosphate  (cytoplasm)
   Genes: MVD1

635. dimethylallyltranstransferase (r_0355), EC 2.5.1.1, 2.5.1.10
   isopentenyl diphosphate + prenyl diphosphate(3-) + 4.88759 prot_P08524 -> diphosphate + geranyl diphosphate  (cytoplasm)
   Genes: ERG20

636. geranyltranstransferase (r_0462), EC 2.5.1.1, 2.5.1.10
   geranyl diphosphate + isopentenyl diphosphate + 4.88759 prot_P08524 -> farnesyl diphosphate + diphosphate  (cytoplasm)
   Genes: ERG20

637. farnesyltranstransferase (r_0373), EC 2.5.1.-, 2.5.1.1, 2.5.1.10, 2.5.1.29
   farnesyl diphosphate + isopentenyl diphosphate + 353.01 prot_Q12051 -> geranylgeranyl diphosphate + diphosphate  (cytoplasm)
   Genes: BTS1

638. geranylgeranyltranstransferase (r_0461)
   geranylgeranyl diphosphate + isopentenyl diphosphate -> diphosphate + pentaprenyl diphosphate  (cytoplasm)

639. squalene synthase (r_1012), EC 2.5.1.21
   2 farnesyl diphosphate + H+ + NADPH + 4.35354 prot_P29704 -> 2 diphosphate + NADP(+) + squalene  (cytoplasm)
   Genes: ERG9

640. farnesyl diphosphatase (r_4768), EC 3.1.7.6
   farnesyl diphosphate + H2O + 1.25294 prot_P11491 -> diphosphate + farnesol  (cytoplasm)
   Genes: PHO8

641. isopentenyl-diphosphate D-isomerase (r_0667), EC 5.3.3.2
   isopentenyl diphosphate + 1.12025 prot_P15496 -> prenyl diphosphate(3-)  (cytoplasm)
   Genes: IDI1

642. isopentenyl-diphosphate D-isomerase (reversible) (r_0667_REV), EC 5.3.3.2
   prenyl diphosphate(3-) + 1.35343 prot_P15496 -> isopentenyl diphosphate  (cytoplasm)
   Genes: IDI1

643. nucleoside triphosphatase (r_0806), EC 3.6.1.5
   CTP + H2O + 0.00661109 prot_P40009 -> CDP + H+ + phosphate  (cytoplasm)
   Genes: YND1

644. phosphoethanolamine cytidyltransferase (r_0885), EC 2.7.7.14
   CTP + H+ + O-phosphoethanolamine + 8.90411 prot_P33412 -> CDP-ethanolamine + diphosphate  (cytoplasm)
   Genes: ECT1

645. CTP synthase (glutamine) (r_0306_EXP_2), EC 6.3.4.2
   ATP + H2O + L-glutamine + UTP + 1.27998 prot_P38627 -> ADP + CTP + 2 H+ + L-glutamate + phosphate  (cytoplasm)
   Genes: URA8

646. CTP synthase (NH3) (r_0307_EXP_1), EC 6.3.4.2
   ammonium + ATP + UTP + 1.28393 prot_P28274 -> ADP + CTP + 2 H+ + phosphate  (cytoplasm)
   Genes: URA7

647. CTP synthase (NH3) (r_0307_EXP_2), EC 6.3.4.2
   ammonium + ATP + UTP + 1.27998 prot_P38627 -> ADP + CTP + 2 H+ + phosphate  (cytoplasm)
   Genes: URA8

648. galactose-1-phosphate uridylyltransferase (r_0459), EC 2.7.7.12
   alpha-D-galactose 1-phosphate + H+ + UTP + 0.327045 prot_P08431 -> diphosphate + UDP-D-galactose  (cytoplasm)
   Genes: GAL7

649. UDPglucose 4-epimerase (reversible) (r_1070_REV), EC 5.1.3.2, 5.1.3.3
   UDP-D-galactose + 0.127446 prot_P04397 -> UDP-D-glucose  (cytoplasm)
   Genes: GAL10

650. glycogen (starch) synthase (r_0510_EXP_1), EC 2.4.1.11, 2.4.1.186
   UDP-D-glucose + 0.049423 prot_P23337 + 0.0273456 prot_P47011 -> glycogen + H+ + UDP  (cytoplasm)
   Genes: GSY1 and GLG2

651. glucan 1,4-alpha-glucosidase (r_0463), EC 2.4.1.25, 3.2.1.33
   glycogen + H2O + 0.484741 prot_Q06625 -> D-glucose  (cytoplasm)
   Genes: GDB1

652. hexokinase (D-glucose:ATP) (r_0534_EXP_2), EC 2.7.1.1, 2.7.1.2
   ATP + D-glucose + 0.0561405 prot_P17709 -> ADP + D-glucose 6-phosphate + H+  (cytoplasm)
   Genes: GLK1

653. glucose-6-phosphate isomerase (r_0467), EC 5.3.1.9
   D-glucose 6-phosphate + 0.0248577 prot_P12709 -> D-fructose 6-phosphate  (cytoplasm)
   Genes: PGI1

654. D-tagatose 6-phosphate 4-epimerase (reversible) (r_4394_REV)
   D-fructose 6-phosphate -> D-tagatofuranose 6-phosphate  (cytoplasm)

655. D-tagatose 6-phosphate 4-epimerase (r_4394)
   D-tagatofuranose 6-phosphate -> D-fructose 6-phosphate  (cytoplasm)

656. myo-inositol-1-phosphate synthase (r_0758), EC 5.5.1.4
   D-glucose 6-phosphate + 1.72575 prot_P11986 -> 1D-myo-inositol 1-phosphate  (cytoplasm)
   Genes: INO1

657. myo-inositol 1-phosphatase (r_0757_EXP_1), EC 3.1.3.25
   1D-myo-inositol 1-phosphate + H2O + 0.0332639 prot_Q05533 -> myo-inositol + phosphate  (cytoplasm)
   Genes: INM2

658. myo-inositol 1-phosphatase (r_0757_EXP_2), EC 3.1.3.25
   1D-myo-inositol 1-phosphate + H2O + 0.0340205 prot_P38710 -> myo-inositol + phosphate  (cytoplasm)
   Genes: INM1

659. phosphoglucomutase (r_0888_EXP_1), EC 5.4.2.2
   D-glucose 6-phosphate + 0.0815103 prot_P37012 -> D-glucose 1-phosphate  (cytoplasm)
   Genes: PGM2

660. phosphoglucomutase (reversible) (r_0888_REV_EXP_1), EC 5.4.2.2
   D-glucose 1-phosphate + 0.0815103 prot_P37012 -> D-glucose 6-phosphate  (cytoplasm)
   Genes: PGM2

661. phosphoglucomutase (r_0888_EXP_2), EC 5.4.2.2
   D-glucose 6-phosphate + 0.0706711 prot_P33401 -> D-glucose 1-phosphate  (cytoplasm)
   Genes: PGM1

662. phosphoglucomutase (reversible) (r_0888_REV_EXP_2), EC 5.4.2.2
   D-glucose 1-phosphate + 0.0706711 prot_P33401 -> D-glucose 6-phosphate  (cytoplasm)
   Genes: PGM1

663. UDPglucose--hexose-1-phosphate uridylyltransferase (reversible) (r_1071_REV), EC 2.7.7.12
   D-glucose 1-phosphate + UDP-D-galactose + 0.327045 prot_P08431 -> alpha-D-galactose 1-phosphate + UDP-D-glucose  (cytoplasm)
   Genes: GAL7

664. UDPglucose--hexose-1-phosphate uridylyltransferase (r_1071), EC 2.7.7.12
   alpha-D-galactose 1-phosphate + UDP-D-glucose + 0.12609 prot_P08431 -> D-glucose 1-phosphate + UDP-D-galactose  (cytoplasm)
   Genes: GAL7

665. UTP-glucose-1-phosphate uridylyltransferase (r_1084_EXP_1), EC 2.7.7.9
   D-glucose 1-phosphate + H+ + UTP + 0.166476 prot_P38709 -> diphosphate + UDP-D-glucose  (cytoplasm)
   Genes: YHL012W

666. glycogen (starch) synthase (r_0510_EXP_2), EC 2.4.1.11, 2.4.1.186
   UDP-D-glucose + 0.049423 prot_P23337 + 0.0428017 prot_P36143 -> glycogen + H+ + UDP  (cytoplasm)
   Genes: GSY1 and GLG1

667. glycogen phosphorylase (r_0511), EC 2.4.1.1
   glycogen + phosphate + 0.568069 prot_P06738 -> D-glucose 1-phosphate  (cytoplasm)
   Genes: GPH1

668. UTP-glucose-1-phosphate uridylyltransferase (r_1084_EXP_2), EC 2.7.7.9
   D-glucose 1-phosphate + H+ + UTP + 0.576008 prot_P32861 -> diphosphate + UDP-D-glucose  (cytoplasm)
   Genes: UGP1

669. glycogen (starch) synthase (r_0510_EXP_3), EC 2.4.1.11, 2.4.1.186
   UDP-D-glucose + 0.0273456 prot_P47011 + 0.0491584 prot_P27472 -> glycogen + H+ + UDP  (cytoplasm)
   Genes: GLG2 and GSY2

670. glycogen (starch) synthase (r_0510_EXP_4), EC 2.4.1.11, 2.4.1.186
   UDP-D-glucose + 0.0428017 prot_P36143 + 0.0491584 prot_P27472 -> glycogen + H+ + UDP  (cytoplasm)
   Genes: GLG1 and GSY2

671. UDP-glucose:ergosterol glucosyltransferase (r_1068), EC 2.4.1.173
   ergosterol + UDP-D-glucose + 0.0580891 prot_Q06321 -> ergosterol 3-beta-D-glucoside + H+ + UDP  (cytoplasm)
   Genes: ATG26

672. UDPglucose 4-epimerase (r_1070), EC 5.1.3.2, 5.1.3.3
   UDP-D-glucose + 0.532373 prot_P04397 -> UDP-D-galactose  (cytoplasm)
   Genes: GAL10

673. UTP-glucose-1-phosphate uridylyltransferase (reversible) (r_1084_REV_EXP_1), EC 2.7.7.9
   diphosphate + UDP-D-glucose + 2.44969 prot_P38709 -> D-glucose 1-phosphate + H+ + UTP  (cytoplasm)
   Genes: YHL012W

674. mevalonate kinase (UTP) (r_0738), EC 2.7.1.36
   (R)-mevalonate + UTP + 0.0689964 prot_P07277 -> (R)-5-phosphomevalonic acid + H+ + UDP  (cytoplasm)
   Genes: ERG12

675. nucleoside triphosphatase (r_0805), EC 3.6.1.5
   H2O + UTP + 0.193026 prot_P40009 -> H+ + phosphate + UDP  (cytoplasm)
   Genes: YND1

676. UTP transport (r_1275)
   FMN [mitochondrion] + H+ [cytoplasm] + UMP [mitochondrion] + UTP [cytoplasm] + 0.950813 prot_P38127 [cytoplasm] -> FMN [cytoplasm] + H+ [mitochondrion] + UMP [cytoplasm] + UTP [mitochondrion]
   Genes: RIM2

677. 5'-nucleotidase (UMP) (r_0078_EXP_1), EC 3.1.3.-
   H2O + UMP + 3.91034 prot_P40025 -> phosphate + uridine  (cytoplasm)
   Genes: PHM8

678. uridine kinase (ATP:uridine) (r_1077_EXP_1), EC 2.7.1.48
   ATP + uridine + 2.30859 prot_Q12084 -> ADP + H+ + UMP  (cytoplasm)
   Genes: DAS2

679. 5'-nucleotidase (UMP) (r_0078_EXP_2), EC 3.1.3.-
   H2O + UMP + 3.14605 prot_P53078 -> phosphate + uridine  (cytoplasm)
   Genes: SDT1

680. uridine kinase (ATP:uridine) (r_1077_EXP_2), EC 2.7.1.48
   ATP + uridine + 4.88681 prot_P27515 -> ADP + H+ + UMP  (cytoplasm)
   Genes: URK1

681. UMP kinase (r_1072), EC 2.7.4.14
   ATP + UMP + 0.0293561 prot_P15700 -> ADP + UDP  (cytoplasm)
   Genes: URA6

682. uridine kinase (GTP:uridine) (r_1078_EXP_1), EC 2.7.1.48
   GTP + uridine + 2.30859 prot_Q12084 -> GDP + H+ + UMP  (cytoplasm)
   Genes: DAS2

683. uridine kinase (GTP:uridine) (r_1078_EXP_2), EC 2.7.1.48
   GTP + uridine + 4.88681 prot_P27515 -> GDP + H+ + UMP  (cytoplasm)
   Genes: URK1

684. pyrimidine-nucleoside phosphorylase (uracil) (r_2031)
   phosphate + uridine -> alpha-D-ribose 1-phosphate(2-) + uracil  (cytoplasm)

685. pyrimidine-nucleoside phosphorylase (uracil) (reversible) (r_2031_REV)
   alpha-D-ribose 1-phosphate(2-) + uracil -> phosphate + uridine  (cytoplasm)

686. uridine hydrolase (r_4045), EC 3.2.2.3
   H2O + uridine + 0.527222 prot_Q04179 -> D-ribose + uracil  (cytoplasm)
   Genes: URH1

687. ribokinase (r_0969), EC 2.7.1.15
   ATP + D-ribose + 0.21453 prot_P25332 -> ADP + H+ + ribose-5-phosphate  (cytoplasm)
   Genes: RBK1

688. phosphoribosylpyrophosphate synthetase (r_0916_EXP_2), EC 2.7.6.1
   ATP + ribose-5-phosphate + 0.41827 prot_P38689 + 0.560254 prot_P32895 -> AMP + H+ + PRPP  (cytoplasm)
   Genes: PRS1 and PRS3

689. NAPRtase (r_0774), EC 6.3.4.21
   ATP + H+ + nicotinate + PRPP + 54.4656 prot_P39683 -> ADP + diphosphate + nicotinic acid D-ribonucleotide + phosphate  (cytoplasm)
   Genes: NPT1

690. nicotinate-nucleotide adenylyltransferase (r_0785_EXP_1), EC 2.7.7.1, 2.7.7.18
   ATP + H+ + nicotinic acid D-ribonucleotide + 0.231442 prot_P53204 -> deamido-NAD(+) + diphosphate  (cytoplasm)
   Genes: NMA2

691. NAD synthase (r_0768), EC 6.3.5.1
   ATP + deamido-NAD(+) + H2O + L-glutamine + 3.502 prot_P38795 -> AMP + diphosphate + H+ + L-glutamate + NAD  (cytoplasm)
   Genes: QNS1

692. nicotinate-nucleotide adenylyltransferase (r_0785_EXP_2), EC 2.7.7.1, 2.7.7.18
   ATP + H+ + nicotinic acid D-ribonucleotide + 0.236338 prot_Q06178 -> deamido-NAD(+) + diphosphate  (cytoplasm)
   Genes: NMA1

693. nicotinate-nucleotide diphosphorylase (carboxylating) (r_0786), EC 2.4.2.19
   2 H+ + PRPP + quinolinate + 1.49838 prot_P43619 -> CO2 + diphosphate + nicotinic acid D-ribonucleotide  (cytoplasm)
   Genes: BNA6

694. phosphoribosylpyrophosphate amidotransferase (r_0915), EC 2.4.2.14
   H2O + L-glutamine + PRPP + 0.283368 prot_P04046 -> 5-phosphoribosylamine + diphosphate + L-glutamate  (cytoplasm)
   Genes: ADE4

695. phosphoribosylglycinamidine synthetase (r_0914), EC 6.3.3.1, 6.3.4.13
   5-phosphoribosylamine + ATP + L-glycine + 3.4154 prot_P07244 -> 5-phospho-ribosyl-glycineamide + ADP + H+ + phosphate  (cytoplasm)
   Genes: ADE57

696. uracil phosphoribosyltransferase (r_1074), EC 2.4.2.9
   PRPP + uracil + 1.11995 prot_P18562 -> diphosphate + UMP  (cytoplasm)
   Genes: FUR1

697. phosphoribosylpyrophosphate synthetase (r_0916_EXP_3), EC 2.7.6.1
   ATP + ribose-5-phosphate + 0.425367 prot_P38063 + 0.560254 prot_P32895 -> AMP + H+ + PRPP  (cytoplasm)
   Genes: PRS1 and PRS4

698. phosphoribosylpyrophosphate synthetase (r_0916_EXP_4), EC 2.7.6.1
   ATP + ribose-5-phosphate + 0.234033 prot_P38620 + 0.360188 prot_Q12265 -> AMP + H+ + PRPP  (cytoplasm)
   Genes: PRS2 and PRS5

699. phosphoribosylpyrophosphate synthetase (r_0916_EXP_5), EC 2.7.6.1
   ATP + ribose-5-phosphate + 0.240462 prot_P38063 + 0.360188 prot_Q12265 -> AMP + H+ + PRPP  (cytoplasm)
   Genes: PRS4 and PRS5

700. ribose-5-phosphate isomerase (reversible) (r_0982_REV), EC 5.3.1.6
   ribose-5-phosphate + 0.81765 prot_Q12189 -> D-ribulose 5-phosphate  (cytoplasm)
   Genes: RKI1

701. D-ribulokinase (reversible) (r_4757_REV), EC 2.7.1.47
   ADP + D-ribulose 5-phosphate + H+ + 0.074827 prot_Q04585 -> ATP + D-ribulose  (cytoplasm)
   Genes: YDR109C

702. D-ribulokinase (r_4757), EC 2.7.1.47
   ATP + D-ribulose + 0.074827 prot_Q04585 -> ADP + D-ribulose 5-phosphate + H+  (cytoplasm)
   Genes: YDR109C

703. yUMP synthetase (r_1095_EXP_1), EC 5.4.99.-, 5.4.99.25, 5.4.99.44, 5.4.99.45
   ribose-5-phosphate + uracil + 18.1229 prot_P31115 -> H2O + pseudouridine 5'-phosphate  (cytoplasm)
   Genes: DEG1

704. yUMP synthetase (reversible) (r_1095_REV_EXP_1), EC 5.4.99.-, 5.4.99.25, 5.4.99.44, 5.4.99.45
   H2O + pseudouridine 5'-phosphate + 18.1229 prot_P31115 -> ribose-5-phosphate + uracil  (cytoplasm)
   Genes: DEG1

705. yUMP synthetase (r_1095_EXP_2), EC 5.4.99.-, 5.4.99.25, 5.4.99.44, 5.4.99.45
   ribose-5-phosphate + uracil + 14.9184 prot_P53167 -> H2O + pseudouridine 5'-phosphate  (cytoplasm)
   Genes: PUS2

706. yUMP synthetase (reversible) (r_1095_REV_EXP_2), EC 5.4.99.-, 5.4.99.25, 5.4.99.44, 5.4.99.45
   H2O + pseudouridine 5'-phosphate + 14.9184 prot_P53167 -> ribose-5-phosphate + uracil  (cytoplasm)
   Genes: PUS2

707. yUMP synthetase (r_1095_EXP_3), EC 5.4.99.-, 5.4.99.25, 5.4.99.44, 5.4.99.45
   ribose-5-phosphate + uracil + 16.1229 prot_P48567 -> H2O + pseudouridine 5'-phosphate  (cytoplasm)
   Genes: PUS4

708. yUMP synthetase (reversible) (r_1095_REV_EXP_3), EC 5.4.99.-, 5.4.99.25, 5.4.99.44, 5.4.99.45
   H2O + pseudouridine 5'-phosphate + 16.1229 prot_P48567 -> ribose-5-phosphate + uracil  (cytoplasm)
   Genes: PUS4

709. yUMP synthetase (r_1095_EXP_4), EC 5.4.99.-, 5.4.99.25, 5.4.99.44, 5.4.99.45
   ribose-5-phosphate + uracil + 22.1307 prot_Q12211 -> H2O + pseudouridine 5'-phosphate  (cytoplasm)
   Genes: PUS1

710. yUMP synthetase (reversible) (r_1095_REV_EXP_4), EC 5.4.99.-, 5.4.99.25, 5.4.99.44, 5.4.99.45
   H2O + pseudouridine 5'-phosphate + 22.1307 prot_Q12211 -> ribose-5-phosphate + uracil  (cytoplasm)
   Genes: PUS1

711. UTP-glucose-1-phosphate uridylyltransferase (reversible) (r_1084_REV_EXP_2), EC 2.7.7.9
   diphosphate + UDP-D-glucose + 0.576008 prot_P32861 -> D-glucose 1-phosphate + H+ + UTP  (cytoplasm)
   Genes: UGP1

712. hexokinase (D-glucose:ATP) (r_0534_EXP_3), EC 2.7.1.1, 2.7.1.2
   ATP + D-glucose + 0.0544789 prot_P04806 -> ADP + D-glucose 6-phosphate + H+  (cytoplasm)
   Genes: HXK1

713. hexokinase (D-glucose:ATP) (r_0534_EXP_4), EC 2.7.1.1, 2.7.1.2
   ATP + D-glucose + 0.118263 prot_P04807 -> ADP + D-glucose 6-phosphate + H+  (cytoplasm)
   Genes: HXK2

714. hexokinase (D-glucose:ATP) (r_0534_EXP_5), EC 2.7.1.1, 2.7.1.2
   ATP + D-glucose + 9.30156 prot_Q04409 -> ADP + D-glucose 6-phosphate + H+  (cytoplasm)
   Genes: EMI2

715. sucrose glucohydrolase (reversible) (r_4317_REV), EC 3.2.1.10
   D-fructose + D-glucose + 0.147771 prot_Q08295 -> H2O + sucrose  (cytoplasm)
   Genes: IMA2

716. sucrose glucohydrolase (r_4317), EC 3.2.1.10
   H2O + sucrose + 0.346591 prot_Q08295 -> D-fructose + D-glucose  (cytoplasm)
   Genes: IMA2

717. hexokinase (D-fructose:ATP) (r_0533_EXP_1), EC 2.7.1.1
   ATP + D-fructose + 0.218339 prot_Q06204 -> ADP + D-fructose 6-phosphate + H+  (cytoplasm)
   Genes: NGK1

718. hexokinase (D-fructose:ATP) (r_0533_EXP_2), EC 2.7.1.1
   ATP + D-fructose + 0.0544789 prot_P04806 -> ADP + D-fructose 6-phosphate + H+  (cytoplasm)
   Genes: HXK1

719. hexokinase (D-fructose:ATP) (r_0533_EXP_3), EC 2.7.1.1
   ATP + D-fructose + 0.118263 prot_P04807 -> ADP + D-fructose 6-phosphate + H+  (cytoplasm)
   Genes: HXK2

720. D-Mannitol:NAD+ 2-oxidoreductase (reversible) (r_4183_REV_EXP_1), EC 1.1.1.-
   D-fructose + H+ + NADH + 0.00131595 prot_P0CX08 -> NAD + Mannitol  (cytoplasm)
   Genes: DSF1

721. D-Mannitol:NAD+ 2-oxidoreductase (r_4183_EXP_1), EC 1.1.1.-
   NAD + Mannitol + 0.33048 prot_P0CX08 -> D-fructose + H+ + NADH  (cytoplasm)
   Genes: DSF1

722. D-Mannitol:NAD+ 2-oxidoreductase (reversible) (r_4183_REV_EXP_2), EC 1.1.1.-
   D-fructose + H+ + NADH + 0.00131595 prot_P0CX09 -> NAD + Mannitol  (cytoplasm)
   Genes: MAN2

723. D-Mannitol:NAD+ 2-oxidoreductase (r_4183_EXP_2), EC 1.1.1.-
   NAD + Mannitol + 0.33048 prot_P0CX09 -> D-fructose + H+ + NADH  (cytoplasm)
   Genes: MAN2

724. ATP:D-fructose 6-phosphotransferase (r_4283), EC 2.7.1.1
   ATP + D-fructose + 0.218339 prot_Q06204 -> ADP + H+ + beta-D-Fructose 6-phosphate  (cytoplasm)
   Genes: NGK1

725. ATP:D-fructose-6-phosphate 2-phosphotransferase (r_4282), EC 2.7.1.105, 3.1.3.46
   ATP + beta-D-Fructose 6-phosphate + 0.00174016 prot_Q06137 -> ADP + beta-D-fructose 2,6-bisphosphate + H+  (cytoplasm)
   Genes: YLR345W

726. Isomaltose 6-alpha-D-glucanohydrolase (reversible) (r_4318_REV), EC 3.2.1.10
   D-glucose + alpha-D-Glucose + 0.147771 prot_Q08295 -> H2O + Isomaltose  (cytoplasm)
   Genes: IMA2

727. Isomaltose 6-alpha-D-glucanohydrolase (r_4318), EC 3.2.1.10
   H2O + Isomaltose + 0.185073 prot_Q08295 -> D-glucose + alpha-D-Glucose  (cytoplasm)
   Genes: IMA2

728. Dextrin 6-alpha-D-glucanohydrolase (reversible) (r_4319_REV), EC 3.2.1.10
   2 D-glucose + 0.147771 prot_Q08295 -> 2 H2O + Dextrin  (cytoplasm)
   Genes: IMA2

729. Dextrin 6-alpha-D-glucanohydrolase (r_4319), EC 3.2.1.10
   2 H2O + Dextrin + 0.147771 prot_Q08295 -> 2 D-glucose  (cytoplasm)
   Genes: IMA2

730. beta-glucosidase (methyl-alpha-D-glucoside) (reversible) (r_4390_REV), EC 3.2.1.21
   D-glucose + methanol -> H2O + methyl alpha-D-glucopyranoside  (cytoplasm)

731. beta-glucosidase (methyl-alpha-D-glucoside) (r_4390), EC 3.2.1.21
   H2O + methyl alpha-D-glucopyranoside -> D-glucose + methanol  (cytoplasm)

732. ATP:alpha-D-glucose 6-phosphotransferase (r_4285), EC 2.7.1.1
   ATP + alpha-D-Glucose + 0.218339 prot_Q06204 -> ADP + H+ + alpha-D-Glucose 6-phosphate  (cytoplasm)
   Genes: NGK1

733. alpha-D-Glucose 6-phosphate ketol-isomerase (r_4288), EC 5.1.3.15
   alpha-D-Glucose 6-phosphate + 0.00483704 prot_Q03161 -> beta-D-Glucose 6-phosphate  (cytoplasm)
   Genes: YMR099C

734. alpha-D-Glucose 6-phosphate ketol-isomerase (reversible) (r_4288_REV), EC 5.1.3.15
   beta-D-Glucose 6-phosphate + 0.0211485 prot_Q03161 -> alpha-D-Glucose 6-phosphate  (cytoplasm)
   Genes: YMR099C

735. Oligo-1,6-glucosidase IMA2 (EC 3.2.1.10) (Alpha-glucosidase) (Isomaltase 2) (reversible) (r_4338_REV)
   2 alpha-D-Glucose + 0.147771 prot_Q08295 -> H2O + Starch  (cytoplasm)
   Genes: IMA2

736. Oligo-1,6-glucosidase IMA2 (EC 3.2.1.10) (Alpha-glucosidase) (Isomaltase 2) (r_4338)
   H2O + Starch + 0.147771 prot_Q08295 -> 2 alpha-D-Glucose  (cytoplasm)
   Genes: IMA2

737. D-glucose 1-epimerase (r_4750), EC 5.1.3.3
   alpha-D-Glucose + 0.532373 prot_P04397 -> beta-D-Glucose  (cytoplasm)
   Genes: GAL10

738. ATP:beta-D-glucose 6-phosphotransferase (r_4284), EC 2.7.1.1
   ATP + beta-D-Glucose + 0.218339 prot_Q06204 -> ADP + H+ + beta-D-Glucose 6-phosphate  (cytoplasm)
   Genes: NGK1

739. D-glucose 1-epimerase (reversible) (r_4750_REV), EC 5.1.3.3
   beta-D-Glucose + 0.532373 prot_P04397 -> alpha-D-Glucose  (cytoplasm)
   Genes: GAL10

740. stachyose synthase (r_4586), EC 2.4.1.-
   sucrose + stachyose -> 2 raffinose  (cytoplasm)

741. serine O-acetyltransferase (r_0992)
   acetyl-CoA + L-serine + 9.15787 prot_P12945 + 2.55583 prot_P07347 + 1.82657 prot_Q08689 -> CoA + O-acetyl-L-serine  (cytoplasm)
   Genes: ARD1 and NAT1 and NAT5

742. diamine transaminase (r_1739)
   acetyl-CoA + spermine + 1.28061 prot_Q12447 -> CoA + H+ + N(1)-acetylspermine  (cytoplasm)
   Genes: PAA1

743. poylamine oxidase (r_0936), EC 1.5.3.17
   H2O + N(1)-acetylspermine + oxygen + 0.411724 prot_P50264 -> 3-aminopropanal + hydrogen peroxide + N(1)-acetylspermidine  (cytoplasm)
   Genes: FMS1

744. aldehyde dehydrogenase (3-aminopropanal, NAD) (r_0172_EXP_1), EC 1.2.1.3
   3-aminopropanal + H2O + NAD + 0.483596 prot_P47771 -> beta-alanine + 2 H+ + NADH  (cytoplasm)
   Genes: ALD2

745. pantothenate synthase (r_0843), EC 6.3.2.1
   (R)-pantoate + ATP + beta-alanine + 2.86209 prot_P40459 -> (R)-pantothenate + AMP + diphosphate + H+  (cytoplasm)
   Genes: PAN6

746. pantothenate kinase (r_0842), EC 2.7.1.33
   (R)-pantothenate + ATP + 5.35941 prot_Q04430 -> (R)-4'-phosphopantothenic acid + ADP + H+  (cytoplasm)
   Genes: CAB1

747. aldehyde dehydrogenase (3-aminopropanal, NAD) (r_0172_EXP_2), EC 1.2.1.3
   3-aminopropanal + H2O + NAD + 0.064103 prot_P54114 -> beta-alanine + 2 H+ + NADH  (cytoplasm)
   Genes: ALD3

748. polyamine oxidase (r_0929), EC 1.5.3.17
   H2O + N(1)-acetylspermidine + oxygen + 0.411724 prot_P50264 -> 3-aminopropanal + hydrogen peroxide + N-acetylputrescine  (cytoplasm)
   Genes: FMS1

749. spermidine acetyltransferase (r_2050)
   acetyl-CoA + spermidine -> CoA + H+ + N(1)-acetylspermidine  (cytoplasm)

750. fatty-acyl-CoA synthase (n-C18:0CoA) (r_2141), EC 2.3.1.86
   acetyl-CoA + 24 H+ + 8 malonyl-CoA + 16 NADPH + 42.269 prot_P07149 + 38.25 prot_P19097 -> 8 CO2 + 8 CoA + 8 H2O + 16 NADP(+) + stearoyl-CoA  (cytoplasm)
   Genes: FAS1 and FAS2

751. fatty acyl-CoA transport via ABC system (C18:0) (r_2223)
   ATP [cytoplasm] + H2O [cytoplasm] + stearoyl-CoA [cytoplasm] + 3.97673 prot_P34230 [cytoplasm] + 4.09543 prot_P41909 [cytoplasm] -> ADP [cytoplasm] + H+ [cytoplasm] + phosphate [cytoplasm] + stearoyl-CoA [peroxisome]
   Genes: PXA2 and PXA1

752. D-amino-acid N-acetyltransferase HPA3 (DNT) (EC 2.3.1.36) (EC 2.3.1.48) (Histone and other protein acetyltransferase 3) (r_4340)
   acetyl-CoA + [protein]-L-lysine + 3.26632 prot_P39979 -> CoA + H+ + [protein]-N(6)-acetyl-L-lysine  (cytoplasm)
   Genes: HPA3

753. D-amino-acid N-acetyltransferase HPA3 (DNT) (EC 2.3.1.36) (EC 2.3.1.48) (Histone and other protein acetyltransferase 3) (reversible) (r_4340_REV)
   CoA + H+ + [protein]-N(6)-acetyl-L-lysine + 3.26632 prot_P39979 -> acetyl-CoA + [protein]-L-lysine  (cytoplasm)
   Genes: HPA3

754. D-phenylalanine N-acetyltransferase (r_4751_EXP_1), EC 2.3.1.36
   acetyl-CoA + D-phenylalanine + 1.99204 prot_P39979 -> CoA + N-acetyl-D-phenylalanine  (cytoplasm)
   Genes: HPA3

755. D-phenylalanine N-acetyltransferase (r_4751_EXP_2), EC 2.3.1.36
   acetyl-CoA + D-phenylalanine + 7.76486 prot_Q06592 -> CoA + N-acetyl-D-phenylalanine  (cytoplasm)
   Genes: HPA2

756. D-ribose 5-phosphate,D-glyceraldehyde 3-phosphate pyridoxal 5-phosphate-lyase (glutamine-hydrolyzing) (r_4211_EXP_2), EC 4.3.3.6, 3.5.1.2
   glyceraldehyde 3-phosphate + L-glutamine + aldehydo-D-ribose 5-phosphate + 0.00112053 prot_P53823 -> H+ + 3 H2O + L-glutamate + phosphate + pyridoxal 5'-phosphate  (cytoplasm)
   Genes: SNO2

757. asparagine synthase (glutamine-hydrolysing) (r_0211_EXP_1), EC 6.3.5.4
   ATP + H2O + L-aspartate + L-glutamine + 2.95107 prot_P49090 -> AMP + diphosphate + H+ + L-asparagine + L-glutamate  (cytoplasm)
   Genes: ASN2

758. Asparaginyl-tRNA synthetase (r_0212), EC 6.1.1.22
   ATP + L-asparagine + tRNA(Asn) + 1.71086 prot_P38707 -> AMP + Asn-tRNA(Asn) + diphosphate  (cytoplasm)
   Genes: DED81

759. L-asparaginase (r_0679), EC 3.5.1.1
   H2O + L-asparagine + 0.0020099 prot_P38986 -> ammonium + L-aspartate  (cytoplasm)
   Genes: ASP1

760. argininosuccinate synthase (r_0208), EC 6.3.4.5
   ATP + L-aspartate + L-citrulline + 0.755597 prot_P22768 -> (N(omega)-L-arginino)succinic acid + AMP + diphosphate + H+  (cytoplasm)
   Genes: ARG1

761. argininosuccinate synthase (reversible) (r_0208_REV), EC 6.3.4.5
   (N(omega)-L-arginino)succinic acid + AMP + diphosphate + H+ + 0.755597 prot_P22768 -> ATP + L-aspartate + L-citrulline  (cytoplasm)
   Genes: ARG1

762. asparagine synthase (glutamine-hydrolysing) (r_0211_EXP_2), EC 6.3.5.4
   ATP + H2O + L-aspartate + L-glutamine + 2.94545 prot_P49089 -> AMP + diphosphate + H+ + L-asparagine + L-glutamate  (cytoplasm)
   Genes: ASN1

763. aspartate carbamoyltransferase (r_0214), EC 2.1.3.2, 6.3.5.5
   carbamoyl phosphate + L-aspartate + 0.16323 prot_P07259 -> H+ + N-carbamoyl-L-aspartate + phosphate  (cytoplasm)
   Genes: URA2

764. dihydroorotase (reversible) (r_0349_REV), EC 3.5.2.3
   H+ + N-carbamoyl-L-aspartate + 4.51534 prot_P20051 -> (S)-dihydroorotate + H2O  (cytoplasm)
   Genes: URA4